Membrane Lipid Metabolism in Terrisporobacter glycolicus ATCC 14880 DSM 1288
Subsystem of EMBL GEMs Terrisporobacter glycolicus ATCC 14880 DSM 1288, a genome-scale metabolic model of Terrisporobacter glycolicus ATCC 14880 DSM 1288. It holds 36 reactions and 15 genes.
The model file names no subsystems; reactions are grouped by the subsystem or pathway that their identifiers have in BiGG, VMH, KEGG or MetaCyc, so a group may be only a fragment of its pathway.

1. Acetyl-CoA C-acyltransferase (octanoyl-CoA) (r) (ACACT4r), EC 2.3.1.9
   Acetyl-CoA + Octanoyl-CoA (n-C8:0CoA) <-> 3-Oxodecanoyl-CoA + Coenzyme A  (cytosol)

2. Acetyl-CoA carboxylase (ACCOAC), EC 6.4.1.2
   Acetyl-CoA + ATP + Bicarbonate -> ADP + H+ + Malonyl-CoA + Phosphate  (cytosol)
   Genes: (WP_018592364.1 and WP_018592366.1) or (WP_018589891.1 and WP_018589892.1 and WP_018592432.1 and WP_018592433.1) or (WP_018592432.1 and WP_018592433.1 and WP_018592434.1 and WP_018592436.1)

3. Malonyl-CoA-ACP transacylase (MCOATA), EC 2.3.1.86
   Acyl carrier protein + Malonyl-CoA <-> Coenzyme A + Malonyl-[acyl-carrier protein]  (cytosol)
   Genes: WP_018591694.1 and WP_018592439.1

4. Beta-ketoacyl-ACP synthase (KAS14), EC 2.3.1.86
   Acetyl-ACP + H+ + Malonyl-[acyl-carrier protein] -> Acyl carrier protein + Acetoacetyl-ACP + CO2  (cytosol)
   Genes: WP_018592437.1

5. Acetyl-CoA ACP transacylase (ACOATA), EC 2.3.1.86
   Acyl carrier protein + Acetyl-CoA <-> Acetyl-ACP + Coenzyme A  (cytosol)
   Genes: WP_018591694.1 and WP_018592442.1

6. Beta-ketoacyl-ACP synthase (2) (KAS15), EC 2.3.1.180
   Acetyl-CoA + H+ + Malonyl-[acyl-carrier protein] -> Acetoacetyl-ACP + CO2 + Coenzyme A  (cytosol)
   Genes: WP_018592442.1

7. Acyl-CoA dehydrogenase (butanoyl-CoA) (ACOAD1f), EC 1.3.99.3
   Butanoyl-CoA + Flavin adenine dinucleotide oxidized <-> Crotonoyl-CoA + Flavin adenine dinucleotide reduced  (cytosol)
   Genes: WP_018591745.1

8. Acyl-CoA dehydrogenase (hexanoyl-CoA) (ACOAD2f), EC 1.3.99.3
   Flavin adenine dinucleotide oxidized + Hexanoyl-CoA (n-C6:0CoA) <-> Flavin adenine dinucleotide reduced + Trans-Hex-2-enoyl-CoA  (cytosol)
   Genes: WP_018591745.1

9. Acyl-CoA dehydrogenase (octanoyl-CoA) (ACOAD3f), EC 1.3.99.3
   Flavin adenine dinucleotide oxidized + Octanoyl-CoA (n-C8:0CoA) <-> Flavin adenine dinucleotide reduced + Trans-Oct-2-enoyl-CoA  (cytosol)
   Genes: WP_018591745.1

10. 3-hydroxyacyl-CoA dehydratase (3-hydroxyoctanoyl-CoA) (ECOAH3), EC 4.2.1.74
   (S)-3-Hydroxyoctanoyl-CoA <-> H2O + Trans-Oct-2-enoyl-CoA  (cytosol)

11. Acyl-CoA dehydrogenase (decanoyl-CoA) (ACOAD4f), EC 1.3.99.3
   Decanoyl-CoA (n-C10:0CoA) + Flavin adenine dinucleotide oxidized <-> Trans-Dec-2-enoyl-CoA + Flavin adenine dinucleotide reduced  (cytosol)
   Genes: WP_018591745.1

12. 3-hydroxyacyl-CoA dehydratase (3-hydroxydecanoyl-CoA) (ECOAH4), EC 4.2.1.74
   (S)-3-Hydroxydecanoyl-CoA <-> Trans-Dec-2-enoyl-CoA + H2O  (cytosol)

13. Acyl-CoA dehydrogenase (dodecanoyl-CoA) (ACOAD5f), EC 1.3.99.3
   Dodecanoyl-CoA (n-C12:0CoA) + Flavin adenine dinucleotide oxidized -> Trans-Dodec-2-enoyl-CoA + Flavin adenine dinucleotide reduced  (cytosol)
   Genes: WP_018591745.1

14. 3-hydroxyacyl-CoA dehydratase (3-hydroxydodecanoyl-CoA) (ECOAH5), EC 4.2.1.74
   (S)-3-Hydroxydodecanoyl-CoA <-> Trans-Dodec-2-enoyl-CoA + H2O  (cytosol)

15. Acyl-CoA dehydrogenase (tetradecanoyl-CoA) (ACOAD6f), EC 1.3.99.3
   Flavin adenine dinucleotide oxidized + Tetradecanoyl-CoA (n-C14:0CoA) <-> Flavin adenine dinucleotide reduced + Trans-Tetradec-2-enoyl-CoA  (cytosol)
   Genes: WP_018591745.1

16. 3-cis-2-trans-enoyl-CoA isomerase (CTECOAI6), EC 5.3.3.8
   Tetradecenoyl-CoA (n-C14:1CoA) <-> Trans-Tetradec-2-enoyl-CoA  (cytosol)
   Genes: WP_018589241.1

17. Acyl-CoA dehydrogenase (hexadecanoyl-CoA) (ACOAD7f), EC 1.3.99.3
   Flavin adenine dinucleotide oxidized + Palmitoyl-CoA (n-C16:0CoA) <-> Flavin adenine dinucleotide reduced + Trans-Hexadec-2-enoyl-CoA  (cytosol)
   Genes: WP_018591745.1

18. 3-cis-2-trans-enoyl-CoA isomerase (CTECOAI7), EC 5.3.3.8
   Hexadecenoyl-CoA (n-C16:1CoA) <-> Trans-Hexadec-2-enoyl-CoA  (cytosol)
   Genes: WP_018589241.1

19. Acyl-CoA dehydrogenase (octadecanoyl-CoA) (ACOAD8f)
   Flavin adenine dinucleotide oxidized + Stearoyl-CoA (n-C18:0CoA) <-> Flavin adenine dinucleotide reduced + Trans-Octadec-2-enoyl-CoA  (cytosol)
   Genes: WP_018591745.1

20. 3-cis-2-trans-enoyl-CoA isomerase (CTECOAI8), EC 5.3.3.8
   Octadecenoyl-CoA (n-C18:1CoA) <-> Trans-Octadec-2-enoyl-CoA  (cytosol)
   Genes: WP_018589241.1

21. 3-hydroxyacyl-CoA dehydrogenase (3-oxodecanoyl-CoA) (HACD4i), EC 1.1.1.35
   (S)-3-Hydroxydecanoyl-CoA + Nicotinamide adenine dinucleotide -> 3-Oxodecanoyl-CoA + H+ + Nicotinamide adenine dinucleotide - reduced  (cytosol)
   Genes: WP_018589241.1

22. 3-hydroxyacyl-CoA dehydrogenase (3-oxododecanoyl-CoA) (HACD5i), EC 1.1.1.35
   (S)-3-Hydroxydodecanoyl-CoA + Nicotinamide adenine dinucleotide -> 3-Oxododecanoyl-CoA + H+ + Nicotinamide adenine dinucleotide - reduced  (cytosol)
   Genes: WP_018589241.1

23. CDP-Diacylglycerol pyrophostatase (Ecoli) (CDAPPA_EC)
   H2O + 0.02 CDPdiacylglycerol (E coli) -> CMP + 2 H+ + 0.02 Phosphatidate (E.coli)  (cytosol)

24. CDP-Diacylglycerol synthetase (Ecoli) (DASYN_EC)
   CTP + H+ + 0.02 Phosphatidate (E.coli) <-> Diphosphate + 0.02 CDPdiacylglycerol (E coli)  (cytosol)
   Genes: WP_018589455.1

25. 3-hydroxyacyl-CoA dehydrogenase (acetoacetyl-CoA) (HACD1), EC 1.1.1.35
   Acetoacetyl-CoA + H+ + Nicotinamide adenine dinucleotide - reduced <-> (S)-3-Hydroxybutanoyl-CoA + Nicotinamide adenine dinucleotide  (cytosol)

26. 3-hydroxyacyl-CoA dehydrogenase (acetoacetyl-CoA) (HACD1i), EC 1.1.1.35
   (S)-3-Hydroxybutanoyl-CoA + Nicotinamide adenine dinucleotide -> Acetoacetyl-CoA + H+ + Nicotinamide adenine dinucleotide - reduced  (cytosol)
   Genes: WP_018589241.1

27. 3-hydroxyacyl-CoA dehydrogenase (3-oxohexanoyl-CoA) (HACD2), EC 1.1.1.35
   3-Oxohexanoyl-CoA + H+ + Nicotinamide adenine dinucleotide - reduced <-> (S)-3-Hydroxyhexanoyl-CoA + Nicotinamide adenine dinucleotide  (cytosol)

28. 3-hydroxyacyl-CoA dehydrogenase (3-oxohexanoyl-CoA) (HACD2i), EC 1.1.1.35
   (S)-3-Hydroxyhexanoyl-CoA + Nicotinamide adenine dinucleotide -> 3-Oxohexanoyl-CoA + H+ + Nicotinamide adenine dinucleotide - reduced  (cytosol)
   Genes: WP_018589241.1

29. 3-hydroxyacyl-CoA dehydrogenase (3-oxooctanoyl-CoA) (HACD3), EC 1.1.1.35
   3-Oxooctanoyl-CoA + H+ + Nicotinamide adenine dinucleotide - reduced <-> (S)-3-Hydroxyoctanoyl-CoA + Nicotinamide adenine dinucleotide  (cytosol)

30. 3-hydroxyacyl-CoA dehydrogenase (3-oxooctanoyl-CoA) (HACD3i), EC 1.1.1.35
   (S)-3-Hydroxyoctanoyl-CoA + Nicotinamide adenine dinucleotide -> 3-Oxooctanoyl-CoA + H+ + Nicotinamide adenine dinucleotide - reduced  (cytosol)
   Genes: WP_018589241.1

31. 3-hydroxyacyl-CoA dehydrogenase (3-oxotetradecanoyl-CoA) (HACD6), EC 1.1.1.35
   3-Oxotetradecanoyl-CoA + H+ + Nicotinamide adenine dinucleotide - reduced <-> (S)-3-Hydroxytetradecanoyl-CoA + Nicotinamide adenine dinucleotide  (cytosol)

32. 3-hydroxyacyl-CoA dehydrogenase (3-oxotetradecanoyl-CoA) (HACD6i), EC 1.1.1.35
   (S)-3-Hydroxytetradecanoyl-CoA + Nicotinamide adenine dinucleotide -> 3-Oxotetradecanoyl-CoA + H+ + Nicotinamide adenine dinucleotide - reduced  (cytosol)
   Genes: WP_018589241.1

33. 3-hydroxyacyl-CoA dehydrogenase (3-oxohexadecanoyl-CoA) (HACD7), EC 1.1.1.35
   3-Oxohexadecanoyl-CoA + H+ + Nicotinamide adenine dinucleotide - reduced <-> (S)-3-Hydroxyhexadecanoyl-CoA + Nicotinamide adenine dinucleotide  (cytosol)

34. 3-hydroxyacyl-CoA dehydrogenase (3-oxohexadecanoyl-CoA) (HACD7i), EC 1.1.1.35
   (S)-3-Hydroxyhexadecanoyl-CoA + Nicotinamide adenine dinucleotide -> 3-Oxohexadecanoyl-CoA + H+ + Nicotinamide adenine dinucleotide - reduced  (cytosol)
   Genes: WP_018589241.1

35. 3-hydroxyacyl-CoA dehydrogenase (3-oxooctadecanoyl-CoA), peroxisomal (HACD8), EC 1.1.1.35
   3-Oxooctadecanoyl-CoA + H+ + Nicotinamide adenine dinucleotide - reduced <-> (S)-3-Hydroxyoctadecanoyl-CoA + Nicotinamide adenine dinucleotide  (cytosol)

36. 3-hydroxyacyl-CoA dehydrogenase (3-oxooctadecanoyl-CoA) (HACD8i), EC 1.1.1.35
   (S)-3-Hydroxyoctadecanoyl-CoA + Nicotinamide adenine dinucleotide -> 3-Oxooctadecanoyl-CoA + H+ + Nicotinamide adenine dinucleotide - reduced  (cytosol)
   Genes: WP_018589241.1